One subsystem of RA10 (SystemsBioinformatics/pub-data), a genome-scale metabolic model of Pseudomonas putida KT2440: 3 reactions and 4 genes.

reaction | equation | compartment | EC | gene rule | PMID
1-deoxy-D-xylulose 5-phosphate synthase;1-deoxyxylulose-5-phosphate synthase;1-deoxy-D-xylulose-5-phosphate synthase | D-glyceraldehyde 3-phosphate + H+ + pyruvate => CO2 + 1-deoxy-D-xylulose 5-phosphate | system | 2.2.1.7 | PP_0527 | -
1-deoxy-D-xylulose 5-phosphate:thiol sulfurtransferase;thiazole synthase | 2-iminoacetate + 1-deoxy-D-xylulose 5-phosphate + C-terminal Gly-NH-CH(2)-C(O)SH residue => 2-[(2R,5Z)-2-carboxy-4-methylthiazol-5(2H)-ylidene]ethyl phosphate + C-terminal Gly-Gly residue + 2 H2O | system | 2.8.1.10 | PP_5104 | 14567704
cysteine desulfurase;L-cysteine:[protein cysteine] sulfurtransferase | L-cysteine + -Cys- => L-alanine + C15812 | system | 2.8.1.7 | PP_0842 or PP_2435 | -

Subsystem: thiazole biosynthesis II (aerobic bacteria)